One subsystem of Generic genome-scale metabolic model of Homo sapiens (QuantitativeBiology/ai-hackathon-humangem), a genome-scale metabolic model of Homo sapiens: 45 reactions and 43 genes.

- [protein]-L-serine + UDP-xylose → H+ + UDP + Xyl-L-Ser-[protein] in the endoplasmic reticulum. protein xylosyltransferase ([protein]-L-serine) (EC 2.4.2.26), encoded by XYLT2 or XYLT1.
- UDP-galactose + Xyl-L-Ser-[protein] → Gal-Xyl-L-Ser-[protein] + H+ + UDP in the Golgi apparatus. beta-1,4-galactosyltransferase (UDP-galactose) (EC 2.4.1.133), encoded by B4GALT7.
- Gal-Xyl-L-Ser-[protein] + UDP-galactose → Gal2-Xyl-L-Ser-[protein] + H+ + UDP in the Golgi apparatus. beta-1,3-galactosyltransferase (Gal-Xyl-L-Ser-[protein]) (EC 2.4.1.134), encoded by B3GALT6.
- Gal2-Xyl-L-Ser-[protein] + UDP-glucuronate → 3-beta-D-glucuronosyl-3-beta-D-galactosyl-4-beta-D-galactosyl-O-beta-D-xylosylprotein + H+ + UDP in the Golgi apparatus. beta-1,3-glucuronyltransferase (Gal2-Xyl-L-Ser-[protein]) (EC 2.4.1.135), encoded by B3GAT1 or B3GAT2 or B3GAT3.
- 3-beta-D-glucuronosyl-3-beta-D-galactosyl-4-beta-D-galactosyl-O-beta-D-xylosylprotein + UDP-N-acetyl-D-galactosamine → chondroitin sulfate precursor (GalNAc-GlcA-(Gal)2-Xyl-L-Ser (protein)) + H+ + UDP in the Golgi apparatus. glucuronylgalactosylproteoglycan 4-beta-N-acetylgalactosaminyltransferase (EC 2.4.1.174), encoded by CSGALNACT1 or CSGALNACT2.
- chondroitin sulfate precursor (GalNAc-GlcA-(Gal)2-Xyl-L-Ser (protein)) + 2 PAPS → chondroitin sulfate A (GalNAc4S-GlcA), B (IdoA2S-GalNAc4S), and E (GalNAc4,6diS-GlcA), precursor 1 + 2 H+ + 2 PAP in the Golgi apparatus. chondroitin 4-sulfotransferase (EC 2.8.2.5, 2.8.2.35), encoded by CHST12 or CHST14 or CHST11 or CHST13.
- chondroitin sulfate A (GalNAc4S-GlcA), B (IdoA2S-GalNAc4S), and E (GalNAc4,6diS-GlcA), precursor 1 + 2 PAPS → chondroitin sulfate E (GalNAc4,6diS-GlcA), precursor 2 + 2 H+ + 2 PAP in the Golgi apparatus. carbohydrate sulfotransferase (EC 2.8.2.17), encoded by CHST7.
- chondroitin sulfate E (GalNAc4,6diS-GlcA), precursor 2 + UDP-glucuronate → chondroitin sulfate E (GalNAc4,6diS-GlcA), precursor 3 + H+ + UDP in the Golgi apparatus. glucuronosyl-N-acetylgalactosaminyl-proteoglycan 4-beta-N-acetylgalactosaminyltransferase (EC 2.4.1.175, 2.4.1.226), encoded by CHPF2 or CHPF or CHSY1 or CHSY3.
- chondroitin sulfate E (GalNAc4,6diS-GlcA), precursor 3 + UDP-N-acetylglucosamine → chondroitin sulfate E (GalNAc4,6diS-GlcA), precursor 4 + H+ + UDP in the Golgi apparatus. N-acetylgalactosaminyl-proteoglycan 3-beta-glucuronosyltransferase (EC 2.4.1.226), encoded by CHPF or CHSY1 or CSGALNACT1 or CSGALNACT2 or CHSY3.
- chondroitin sulfate E (GalNAc4,6diS-GlcA), precursor 4 + PAPS → chondroitin sulfate E (GalNAc4,6diS-GlcA), precursor 5a + H+ + PAP in the Golgi apparatus. carbohydrate sulfotransferase (chondroitin sulfate E) (EC 2.8.2.-), encoded by CHST12 or CHST14 or CHST11 or CHST13.
- chondroitin sulfate E (GalNAc4,6diS-GlcA), precursor 5a + PAPS → chondroitin sulfate E (GalNAc4,6diS-GlcA) proteoglycan + H+ + PAP in the Golgi apparatus. carbohydrate sulfotransferase (chondroitin sulfate E) (EC 2.8.2.17), encoded by CHST7.
- chondroitin sulfate E (GalNAc4,6diS-GlcA), precursor 4 + PAPS → chondroitin sulfate E (GalNAc4,6diS-GlcA), precursor 5b + H+ + PAP in the Golgi apparatus. carbohydrate sulfotransferase (chondroitin sulfate E) (EC 2.8.2.17, 2.8.2.33), encoded by CHST3 or CHST7 or CHST15.
- chondroitin sulfate E (GalNAc4,6diS-GlcA), precursor 5b + PAPS → chondroitin sulfate E (GalNAc4,6diS-GlcA) proteoglycan + H+ + PAP in the Golgi apparatus. chondroitin sulfate E (GalNAc4,6diS-GlcA), precursor 5b sulfation, no gene assigned. PMID 10956661.
- chondroitin sulfate A (GalNAc4S-GlcA), B (IdoA2S-GalNAc4S), and E (GalNAc4,6diS-GlcA), precursor 1 + UDP-glucuronate → chondroitin sulfate A (GalNAc4S-GlcA) and B (IdoA2S-GalNAc4S), precursor 2 + H+ + UDP in the Golgi apparatus. chondroitin sulfate A to chondroitin sulfate A (GalNAc4S-GlcA)... conversion (EC 2.4.1.175, 2.4.1.226), encoded by CHPF2 or CHPF or CHSY1 or CHSY3.
- chondroitin sulfate A (GalNAc4S-GlcA) and B (IdoA2S-GalNAc4S), precursor 2 + UDP-N-acetylglucosamine → chondroitin sulfate A (GalNAc4S-GlcA) and B (IdoA2S-GalNAc4S), precursor 3 + H+ + UDP in the Golgi apparatus. N-acetylgalactosaminyl-proteoglycan 3-beta-glucuronosyltransferase (EC 2.4.1.226), encoded by CHPF or CHSY1 or CSGALNACT1 or CSGALNACT2 or CHSY3.
- chondroitin sulfate A (GalNAc4S-GlcA) and B (IdoA2S-GalNAc4S), precursor 3 → chondroitin sulfate B (IdoA2S-GalNAc4S), precursor 4 in the Golgi apparatus. chondroitin sulfate A... to chondroitin sulfate B... conversion, no gene assigned.
- chondroitin sulfate B (IdoA2S-GalNAc4S), precursor 4 + PAPS → chondroitin sulfate B (IdoA2S-GalNAc4s), precursor 5 + H+ + PAP in the Golgi apparatus. carbohydrate sulfotransferase (chondroitin sulfate B) (EC 2.8.2.5, 2.8.2.35), encoded by CHST12 or CHST14 or CHST11 or CHST13.
- chondroitin sulfate B (IdoA2S-GalNAc4s), precursor 5 + PAPS → chondroitin sulfate B - dermatan sulfate (IdoA2S-GalNAc4S) proteoglycan + H+ + PAP in the Golgi apparatus. chondroitin-glucuronate 5-epimerase (chondroitin sulfate B) (EC 5.1.3.19, 2.8.2.-), encoded by DSE or UST.
- chondroitin sulfate A (GalNAc4S-GlcA) and B (IdoA2S-GalNAc4S), precursor 3 + PAPS → chondroitin sulfate A (GalNAc4S-GlcA) proteoglycan + H+ + PAP in the Golgi apparatus. carbohydrate sulfotransferase (EC 2.8.2.-), encoded by CHST12 or CHST14 or CHST11 or CHST13.
- chondroitin sulfate precursor (GalNAc-GlcA-(Gal)2-Xyl-L-Ser (protein)) + 2 PAPS → chondroitin sulfate C (GalNAc6S-GlcA) and D (GlcNAc6S-GlcA2S), precursor 1 + 2 H+ + 2 PAP in the Golgi apparatus. chondroitin 6-sulfotransferase (EC 2.8.2.17, 2.8.2.33), encoded by CHST3 or CHST7 or CHST15.
- chondroitin sulfate C (GalNAc6S-GlcA) and D (GlcNAc6S-GlcA2S), precursor 1 + 2 PAPS → chondroitin sulfate E (GalNAc4,6diS-GlcA), precursor 2 + 2 H+ + 2 PAP in the Golgi apparatus. chondroitin sulfate C (GalNAc6S-GlcA)... sulfation, no gene assigned.
- chondroitin sulfate C (GalNAc6S-GlcA) and D (GlcNAc6S-GlcA2S), precursor 1 + UDP-glucuronate → chondroitin sulfate C (GalNAc6S-GlcA), precursor 2 + H+ + UDP in the Golgi apparatus. chondroitin sulfate C (GalNAc6S-GlcA)... to chondroitin sulfate C conversion (EC 2.4.1.175, 2.4.1.226), encoded by CHPF2 or CHPF or CHSY1 or CHSY3.
- chondroitin sulfate C (GalNAc6S-GlcA), precursor 2 + UDP-N-acetylglucosamine → chondroitin sulfate C (GalNAc6S-GlcA), precursor 3 + H+ + UDP in the Golgi apparatus. N-acetylgalactosaminyl-proteoglycan 3-beta-glucuronosyltransferase (EC 2.4.1.226), encoded by CHPF or CHSY1 or CSGALNACT1 or CSGALNACT2 or CHSY3.
- chondroitin sulfate C (GalNAc6S-GlcA), precursor 3 + PAPS → chondroitin sulfate C (GalNAc6S-GlcA) proteoglycan + H+ + PAP in the Golgi apparatus. carbohydrate sulfotransferase (chondroitin sulfate C) (EC 2.8.2.17, 2.8.2.33), encoded by CHST3 or CHST7 or CHST15.
- chondroitin sulfate C (GalNAc6S-GlcA) and D (GlcNAc6S-GlcA2S), precursor 1 + PAPS → chondroitin sulfate D (GlcNAc6S-GlcA2S) precursor 2 + H+ + PAP in the Golgi apparatus. uronyl 2-sulfotransferase (EC 2.8.2.-), encoded by UST.
- chondroitin sulfate D (GlcNAc6S-GlcA2S) precursor 2 + UDP-glucuronate → chondroitin sulfate D (GlcNAc6S-GlcA2S), precursor 3 + H+ + UDP in the Golgi apparatus. chondroitin sulfate D (GlcNAc6S-GlcA2S)... to chondroitin sulfate D conversion (EC 2.4.1.175, 2.4.1.226), encoded by CHPF2 or CHPF or CHSY1 or CHSY3.
- chondroitin sulfate D (GlcNAc6S-GlcA2S), precursor 3 + UDP-N-acetylglucosamine → chondroitin sulfate D (GlcNAc6S-GlcA2S), precursor 4 + H+ + UDP in the Golgi apparatus. N-acetylgalactosaminyl-proteoglycan 3-beta-glucuronosyltransferase (EC 2.4.1.226), encoded by CHPF or CHSY1 or CSGALNACT1 or CSGALNACT2 or CHSY3.
- chondroitin sulfate D (GlcNAc6S-GlcA2S), precursor 4 + PAPS → chondroitin sulfate D (GlcNAc6S-GlcA2S), precursor 5 + H+ + PAP in the Golgi apparatus. carbohydrate sulfotransferase (chondroitin sulfate D) (EC 2.8.2.17, 2.8.2.33), encoded by CHST3 or CHST7 or CHST15.
- chondroitin sulfate D (GlcNAc6S-GlcA2S), precursor 5 + PAPS → chondroitin sulfate D (GlcNAc6S-GlcA2S) proteoglycan + H+ + PAP in the Golgi apparatus. uronyl 2-sulfotransferase (chondroitin sulfate D (GlcNAc6S-GlcA2S), precursor 5) (EC 2.8.2.-), encoded by UST.
- 3-beta-D-glucuronosyl-3-beta-D-galactosyl-4-beta-D-galactosyl-O-beta-D-xylosylprotein + UDP-N-acetylglucosamine → H+ + heparan sulfate, precursor 1 + UDP in the Golgi apparatus. glucuronosyl-galactosyl-proteoglycan 4-alpha-N-acetylglucosaminyltransferase (EC 2.4.1.223), encoded by EXTL3 or EXTL2.
- heparan sulfate, precursor 1 + UDP-glucuronate → H+ + heparan sulfate, precursor 2 + UDP in the Golgi apparatus. exostosin glycosyltransferase (heparan sulfate) (EC 2.4.1.224, 2.4.1.225), encoded by EXT2 and EXT1.
- heparan sulfate, precursor 2 + UDP-N-acetylglucosamine → H+ + heparan sulfate, precursor 3 + UDP in the Golgi apparatus. glucuronosyl-galactosyl-proteoglycan 4-alpha-N-acetylglucosaminyltransferase (EC 2.4.1.223, 2.4.1.224, 2.4.1.225), encoded by (EXT2 and EXT1) or EXTL3 or EXTL1.
- heparan sulfate, precursor 3 + UDP-glucuronate → H+ + heparan sulfate, precursor 4 + UDP in the Golgi apparatus. exostosin glycosyltransferase (heparan sulfate) (EC 2.4.1.224, 2.4.1.225), encoded by EXT2 and EXT1.
- heparan sulfate, precursor 4 + UDP-N-acetylglucosamine → H+ + heparan sulfate, precursor 5 + UDP in the Golgi apparatus. glucuronosyl-galactosyl-proteoglycan 4-alpha-N-acetylglucosaminyltransferase (EC 2.4.1.223, 2.4.1.224, 2.4.1.225), encoded by (EXT2 and EXT1) or EXTL3 or EXTL1.
- heparan sulfate, precursor 5 + UDP-glucuronate → H+ + heparan sulfate, precursor 6 + UDP in the Golgi apparatus. exostosin glycosyltransferase (heparan sulfate) (EC 2.4.1.224, 2.4.1.225), encoded by EXT2 and EXT1.
- heparan sulfate, precursor 6 + UDP-N-acetylglucosamine → H+ + heparan sulfate, precursor 7 + UDP in the Golgi apparatus. glucuronosyl-galactosyl-proteoglycan 4-alpha-N-acetylglucosaminyltransferase (EC 2.4.1.223, 2.4.1.224, 2.4.1.225), encoded by (EXT2 and EXT1) or EXTL3 or EXTL1.
- heparan sulfate, precursor 7 + UDP-glucuronate → H+ + heparan sulfate, precursor 8 + UDP in the Golgi apparatus. exostosin glycosyltransferase (heparan sulfate) (EC 2.4.1.224, 2.4.1.225), encoded by EXT2 and EXT1.
- heparan sulfate, precursor 8 + UDP-N-acetylglucosamine → H+ + heparan sulfate, precursor 9 + UDP in the Golgi apparatus. glucuronosyl-galactosyl-proteoglycan 4-alpha-N-acetylglucosaminyltransferase (EC 2.4.1.223, 2.4.1.224, 2.4.1.225), encoded by (EXT2 and EXT1) or EXTL3 or EXTL1.
- 4 H2O + heparan sulfate, precursor 9 + 4 PAPS → 4 acetate + 4 H+ + heparan sulfate, precursor 10 + 4 PAP in the Golgi apparatus. [heparan sulfate]-glucosamine N-sulfotransferase (heparan sulfate, precursor 9) (EC 2.8.2.8), encoded by NDST1 or NDST4 or NDST3 or NDST2.
- heparan sulfate, precursor 10 → heparan sulfate, precursor 11 in the Golgi apparatus. heparosan-N-sulfate-D-glucuronate glucurono-5-epimerase (EC 5.1.3.17), encoded by GLCE.
- heparan sulfate, precursor 11 + 2 PAPS → 2 H+ + heparan sulfate, precursor 12 + 2 PAP in the Golgi apparatus. heparan sulfate 2-O-sulfotransferase (heparan sulfate, precursor 11) (EC 2.8.2.-), encoded by HS2ST1.
- heparan sulfate, precursor 12 + 3 PAPS → 3 H+ + heparan sulfate, precursor 13 + 3 PAP in the Golgi apparatus. heparan sulfate 6-O-sulfotransferase (heparan sulfate, precursor 12) (EC 2.8.2.-), encoded by HS6ST1 or HS6ST2 or HS6ST3.
- heparan sulfate, precursor 13 + PAPS → H+ + heparan sulfate, precursor 14 + PAP in the Golgi apparatus. heparan sulfate-glucosamine 3-sulfotransferase (heparan sulfate) (EC 2.8.2.23), encoded by HS3ST1 or HS3ST4 or HS3ST5.
- heparan sulfate, precursor 14 + PAPS → H+ + heparan sulfate, precursor 15 + PAP in the Golgi apparatus. heparan sulfate-glucosamine 3-sulfotransferase (heparan sulfate) (EC 2.8.2.23, 2.8.2.29), encoded by HS3ST2 or HS3ST4 or HS3ST5.
- heparan sulfate, precursor 15 + PAPS → H+ + heparan sulfate proteoglycan + PAP in the Golgi apparatus. [heparan sulfate]-glucosamine 3-sulfotransferase 1 (heparan sulfate) (EC 2.8.2.23, 2.8.2.30), encoded by HS3ST1 or HS3ST3B1 or HS3ST3A1 or HS3ST6 or HS3ST4 or HS3ST5.

Genes: XYLT2, XYLT1, B4GALT7, B3GALT6, B3GAT1, B3GAT2, B3GAT3, CSGALNACT1, CSGALNACT2, EXTL3, EXTL2, EXT2, EXT1, EXTL1, NDST1, NDST4, NDST3, NDST2, GLCE, HS2ST1, HS6ST1, HS6ST2, HS6ST3, HS3ST1, HS3ST4, HS3ST5, HS3ST2, HS3ST3B1, HS3ST3A1, HS3ST6, CHST12, CHST14, CHST11, CHST13, CHST7, CHPF2, CHPF, CHSY1, CHSY3, DSE, UST, CHST3, CHST15

Subsystem: Chondroitin / heparan sulfate biosynthesis